Fatty acid metabolism - Pengzhenrongella sicca
KEGG pathway psic01212
Organism: Pengzhenrongella sicca (Prokaryotes > Bacteria > Actinomycetota > Pengzhenrongella)
Projected from a reference pathway through KEGG orthologs, so not all of it need apply to this organism.
Class: Pathway map

beta-Oxidation (module M00087, partly present)
(1) Palmitoyl-CoA => trans-Hexadec-2-enoyl-CoA. Palmitoyl-CoA + FAD <=> trans-Hexadec-2-enoyl-CoA + FADH2 (R01279, EC 1.3.3.6). Catalysed by acyl-CoA oxidase: J4E96_00855.
(2) trans-Hexadec-2-enoyl-CoA <=> (S)-3-Hydroxyhexadecanoyl-CoA. Reaction R04738. No gene is listed for this step.
(3) (S)-3-Hydroxyhexadecanoyl-CoA <=> 3-Oxopalmitoyl-CoA. Reaction R04737. No gene is listed for this step.
(4) 3-Oxopalmitoyl-CoA <=> Tetradecanoyl-CoA + Acetyl-CoA. Tetradecanoyl-CoA + Acetyl-CoA <=> CoA + 3-Oxopalmitoyl-CoA (R03991, EC 2.3.1.16). Catalysed by acetyl-CoA acyltransferase: J4E96_13110.
(5) Tetradecanoyl-CoA => trans-Tetradec-2-enoyl-CoA. Tetradecanoyl-CoA + FAD <=> trans-Tetradec-2-enoyl-CoA + FADH2 (R03990, EC 1.3.3.6). Catalysed by acyl-CoA oxidase: J4E96_00855.
(6) trans-Tetradec-2-enoyl-CoA <=> (S)-3-Hydroxytetradecanoyl-CoA. Reaction R04740. No gene is listed for this step.
(7) (S)-3-Hydroxytetradecanoyl-CoA <=> 3-Oxotetradecanoyl-CoA. Reaction R04739. No gene is listed for this step.
(8) 3-Oxotetradecanoyl-CoA <=> Lauroyl-CoA + Acetyl-CoA. Lauroyl-CoA + Acetyl-CoA <=> CoA + 3-Oxotetradecanoyl-CoA (R03858, EC 2.3.1.16). Catalysed by acetyl-CoA acyltransferase: J4E96_13110.
(9) Lauroyl-CoA => 2-trans-Dodecenoyl-CoA. Lauroyl-CoA + FAD <=> 2-trans-Dodecenoyl-CoA + FADH2 (R03857, EC 1.3.3.6). Catalysed by acyl-CoA oxidase: J4E96_00855.
(10) 2-trans-Dodecenoyl-CoA <=> (S)-3-Hydroxydodecanoyl-CoA. Reaction R04170. No gene is listed for this step.
(11) (S)-3-Hydroxydodecanoyl-CoA <=> 3-Oxododecanoyl-CoA. Reaction R04741. No gene is listed for this step.
(12) 3-Oxododecanoyl-CoA <=> Decanoyl-CoA + Acetyl-CoA. Decanoyl-CoA + Acetyl-CoA <=> CoA + 3-Oxododecanoyl-CoA (R04742, EC 2.3.1.16). Catalysed by acetyl-CoA acyltransferase: J4E96_13110.
(13) Decanoyl-CoA => trans-Dec-2-enoyl-CoA. Decanoyl-CoA + FAD <=> trans-Dec-2-enoyl-CoA + FADH2 (R04754, EC 1.3.3.6). Catalysed by acyl-CoA oxidase: J4E96_00855.
(14) trans-Dec-2-enoyl-CoA <=> (S)-Hydroxydecanoyl-CoA. Reaction R04744. No gene is listed for this step.
(15) (S)-Hydroxydecanoyl-CoA <=> 3-Oxodecanoyl-CoA. Reaction R04743. No gene is listed for this step.
(16) 3-Oxodecanoyl-CoA <=> Octanoyl-CoA + Acetyl-CoA. Octanoyl-CoA + Acetyl-CoA <=> CoA + 3-Oxodecanoyl-CoA (R03778, EC 2.3.1.16). Catalysed by acetyl-CoA acyltransferase: J4E96_13110.
(17) Octanoyl-CoA => trans-Oct-2-enoyl-CoA. Octanoyl-CoA + FAD <=> trans-Oct-2-enoyl-CoA + FADH2 (R03777, EC 1.3.3.6). Catalysed by acyl-CoA oxidase: J4E96_00855.
(18) trans-Oct-2-enoyl-CoA <=> (S)-3-Hydroxyoctanoyl-CoA. Reaction R04746. No gene is listed for this step.
(19) (S)-3-Hydroxyoctanoyl-CoA <=> 3-Oxooctanoyl-CoA. Reaction R04745. No gene is listed for this step.
(20) 3-Oxooctanoyl-CoA <=> Hexanoyl-CoA + Acetyl-CoA. Hexanoyl-CoA + Acetyl-CoA <=> CoA + 3-Oxooctanoyl-CoA (R04747, EC 2.3.1.16). Catalysed by acetyl-CoA acyltransferase: J4E96_13110.
(21) Hexanoyl-CoA => trans-Hex-2-enoyl-CoA. Hexanoyl-CoA + FAD <=> trans-Hex-2-enoyl-CoA + FADH2 (R04751, EC 1.3.3.6, 1.3.8.1). Catalysed by acyl-CoA oxidase: J4E96_00855; butyryl-CoA dehydrogenase: J4E96_04045.
(22) trans-Hex-2-enoyl-CoA <=> (S)-Hydroxyhexanoyl-CoA. Reaction R04749. No gene is listed for this step.
(23) (S)-Hydroxyhexanoyl-CoA <=> 3-Oxohexanoyl-CoA. Reaction R04748. No gene is listed for this step.
(24) 3-Oxohexanoyl-CoA <=> Butanoyl-CoA + Acetyl-CoA. Acetyl-CoA + Butanoyl-CoA <=> CoA + 3-Oxohexanoyl-CoA (R01177, EC 2.3.1.16, 2.3.1.9). Catalysed by acetyl-CoA C-acetyltransferase: J4E96_00845, J4E96_04060; acetyl-CoA acyltransferase: J4E96_13110.
(25) Butanoyl-CoA <=> Crotonoyl-CoA. Butanoyl-CoA + FAD <=> FADH2 + Crotonoyl-CoA (R01175, EC 1.3.3.6, 1.3.8.1). Catalysed by acyl-CoA oxidase: J4E96_00855; butyryl-CoA dehydrogenase: J4E96_04045.
(26) Crotonoyl-CoA <=> (S)-3-Hydroxybutanoyl-CoA. Reaction R03026. No gene is listed for this step.
(27) (S)-3-Hydroxybutanoyl-CoA <=> Acetoacetyl-CoA. Reaction R01975. No gene is listed for this step.
(28) Acetoacetyl-CoA <=> Acetyl-CoA. 2 Acetyl-CoA <=> CoA + Acetoacetyl-CoA (R00238, EC 2.3.1.16, 2.3.1.9). Catalysed by acetyl-CoA C-acetyltransferase: J4E96_00845, J4E96_04060; acetyl-CoA acyltransferase: J4E96_13110.

Fatty acid biosynthesis, initiation (module M00082, partly present)
(1) Acetyl-CoA => Malonyl-CoA. ATP + Acetyl-CoA + HCO3- <=> ADP + Orthophosphate + Malonyl-CoA (R00742, EC 6.4.1.2). Catalysed by acetyl-CoA/propionyl-CoA/long-chain acyl-CoA carboxylase, biotin carboxylase, biotin carboxyl carrier protein: J4E96_15795.
(2) Malonyl-CoA => Malonyl-[acyl-carrier protein]. Malonyl-CoA + Acyl-carrier protein <=> CoA + Malonyl-[acyl-carrier protein] (R01626, EC 2.3.1.39). Catalysed by [acyl-carrier-protein] S-malonyltransferase: J4E96_13810.
(3) From the substrate of step 1: Acetyl-CoA => Acetyl-[acyl-carrier protein]. Reaction R01624. No gene is listed for this step.
(4) Acetyl-[acyl-carrier protein] + Malonyl-[acyl-carrier protein] => Acetoacetyl-[acp]. Acetyl-[acyl-carrier protein] + Malonyl-[acyl-carrier protein] <=> Acetoacetyl-[acp] + CO2 + Acyl-carrier protein (R04355, EC 2.3.1.179). Catalysed by 3-oxoacyl-[acyl-carrier-protein] synthase II: J4E96_13825.
Alternative to steps 3-4: Acetyl-CoA + Malonyl-[acyl-carrier protein] => Acetoacetyl-[acp]. Acetyl-CoA + Malonyl-[acyl-carrier protein] <=> Acetoacetyl-[acp] + CoA + CO2 (R10707, EC 2.3.1.180). Catalysed by 3-oxoacyl-[acyl-carrier-protein] synthase III: J4E96_13815.

Further reactions
Acetoacetyl-[acp] => (3R)-3-Hydroxybutanoyl-[acyl-carrier protein]. (3R)-3-Hydroxybutanoyl-[acyl-carrier protein] + NADP+ <=> Acetoacetyl-[acp] + NADPH + H+ (R04533, EC 1.1.1.100). Catalysed by 3-oxoacyl-[acyl-carrier protein] reductase: J4E96_00840, J4E96_02190.
Butyryl-[acp] + Malonyl-[acyl-carrier protein] => 3-Oxohexanoyl-[acp]. Butyryl-[acp] + Malonyl-[acyl-carrier protein] <=> 3-Oxohexanoyl-[acp] + CO2 + Acyl-carrier protein (R04952, EC 2.3.1.179). Catalysed by 3-oxoacyl-[acyl-carrier-protein] synthase II: J4E96_13825.
3-Oxohexanoyl-[acp] => (3R)-3-Hydroxyhexanoyl-[acyl-carrier protein]. (3R)-3-Hydroxyhexanoyl-[acyl-carrier protein] + NADP+ <=> 3-Oxohexanoyl-[acp] + NADPH + H+ (R04953, EC 1.1.1.100). Catalysed by 3-oxoacyl-[acyl-carrier protein] reductase: J4E96_00840, J4E96_02190.
Hexanoyl-[acp] + Malonyl-[acyl-carrier protein] => 3-Oxooctanoyl-[acp]. Hexanoyl-[acp] + Malonyl-[acyl-carrier protein] <=> 3-Oxooctanoyl-[acp] + CO2 + Acyl-carrier protein (R04957, EC 2.3.1.179). Catalysed by 3-oxoacyl-[acyl-carrier-protein] synthase II: J4E96_13825.
3-Oxooctanoyl-[acp] => (3R)-3-Hydroxyoctanoyl-[acyl-carrier protein]. (3R)-3-Hydroxyoctanoyl-[acyl-carrier protein] + NADP+ <=> 3-Oxooctanoyl-[acp] + NADPH + H+ (R04536, EC 1.1.1.100). Catalysed by 3-oxoacyl-[acyl-carrier protein] reductase: J4E96_00840, J4E96_02190.
Octanoyl-[acp] + Malonyl-[acyl-carrier protein] => 3-Oxodecanoyl-[acp]. Octanoyl-[acp] + Malonyl-[acyl-carrier protein] <=> 3-Oxodecanoyl-[acp] + CO2 + Acyl-carrier protein (R04960, EC 2.3.1.179). Catalysed by 3-oxoacyl-[acyl-carrier-protein] synthase II: J4E96_13825.
3-Oxodecanoyl-[acp] => (3R)-3-Hydroxydecanoyl-[acyl-carrier protein]. (3R)-3-Hydroxydecanoyl-[acyl-carrier protein] + NADP+ <=> 3-Oxodecanoyl-[acp] + NADPH (R04534, EC 1.1.1.100). Catalysed by 3-oxoacyl-[acyl-carrier protein] reductase: J4E96_00840, J4E96_02190.
Decanoyl-[acp] + Malonyl-[acyl-carrier protein] => 3-Oxododecanoyl-[acp]. Decanoyl-[acp] + Malonyl-[acyl-carrier protein] <=> 3-Oxododecanoyl-[acp] + CO2 + Acyl-carrier protein (R04963, EC 2.3.1.179). Catalysed by 3-oxoacyl-[acyl-carrier-protein] synthase II: J4E96_13825.
3-Oxododecanoyl-[acp] => (3R)-3-Hydroxydodecanoyl-[acyl-carrier protein]. (3R)-3-Hydroxydodecanoyl-[acyl-carrier protein] + NADP+ <=> 3-Oxododecanoyl-[acp] + NADPH + H+ (R04964, EC 1.1.1.100). Catalysed by 3-oxoacyl-[acyl-carrier protein] reductase: J4E96_00840, J4E96_02190.
Dodecanoyl-[acyl-carrier protein] + Malonyl-[acyl-carrier protein] => 3-Oxotetradecanoyl-[acp]. Dodecanoyl-[acyl-carrier protein] + Malonyl-[acyl-carrier protein] <=> 3-Oxotetradecanoyl-[acp] + CO2 + Acyl-carrier protein (R04726, EC 2.3.1.179). Catalysed by 3-oxoacyl-[acyl-carrier-protein] synthase II: J4E96_13825.
3-Oxotetradecanoyl-[acp] => (3R)-3-Hydroxytetradecanoyl-[acyl-carrier protein]. (3R)-3-Hydroxytetradecanoyl-[acyl-carrier protein] + NADP+ <=> 3-Oxotetradecanoyl-[acp] + NADPH + H+ (R04566, EC 1.1.1.100). Catalysed by 3-oxoacyl-[acyl-carrier protein] reductase: J4E96_00840, J4E96_02190.
Tetradecanoyl-[acp] + Malonyl-[acyl-carrier protein] => 3-Oxohexadecanoyl-[acp]. Tetradecanoyl-[acp] + Malonyl-[acyl-carrier protein] <=> 3-Oxohexadecanoyl-[acp] + CO2 + Acyl-carrier protein (R04968, EC 2.3.1.179). Catalysed by 3-oxoacyl-[acyl-carrier-protein] synthase II: J4E96_13825.
3-Oxohexadecanoyl-[acp] => (3R)-3-Hydroxypalmitoyl-[acyl-carrier protein]. (3R)-3-Hydroxypalmitoyl-[acyl-carrier protein] + NADP+ <=> 3-Oxohexadecanoyl-[acp] + NADPH + H+ (R04543, EC 1.1.1.100). Catalysed by 3-oxoacyl-[acyl-carrier protein] reductase: J4E96_00840, J4E96_02190.
(6Z,9Z,12Z,15Z,18Z,21Z)-Tetracosahexaenoyl-CoA => (2E,6Z,9Z,12Z,15Z,18Z,21Z)-Tetracosaheptaenoyl-CoA. (6Z,9Z,12Z,15Z,18Z,21Z)-Tetracosahexaenoyl-CoA + Oxygen <=> (2E,6Z,9Z,12Z,15Z,18Z,21Z)-Tetracosaheptaenoyl-CoA + Hydrogen peroxide (R07934, EC 1.3.3.6). Catalysed by acyl-CoA oxidase: J4E96_00855.
(6Z,9Z,12Z,15Z,18Z)-Tetracosapentaenoyl-CoA => (2E,6Z,9Z,12Z,15Z,18Z)-Tetracosahexaenoyl-CoA. (6Z,9Z,12Z,15Z,18Z)-Tetracosapentaenoyl-CoA + Oxygen <=> (2E,6Z,9Z,12Z,15Z,18Z)-Tetracosahexaenoyl-CoA + Hydrogen peroxide (R07950, EC 1.3.3.6). Catalysed by acyl-CoA oxidase: J4E96_00855.
Hexadecanoic acid => Palmitoyl-CoA. ATP + Hexadecanoic acid + CoA <=> AMP + Palmitoyl-CoA + Diphosphate (R01280, EC 6.2.1.3). Catalysed by long-chain-fatty-acid---CoA ligase: J4E96_05730, J4E96_06645, J4E96_13365.
Hexadecanoyl-[acp] => 3-Oxostearoyl-[acp]. Hexadecanoyl-[acp] + Malonyl-[acyl-carrier protein] <=> 3-Oxostearoyl-[acp] + Acyl-carrier protein + CO2 (R07762, EC 2.3.1.179). Catalysed by 3-oxoacyl-[acyl-carrier-protein] synthase II: J4E96_13825.
3-Oxostearoyl-[acp] => (3R)-3-Hydroxyoctadecanoyl-[acyl-carrier protein]. 3-Oxostearoyl-[acp] + NADPH + H+ <=> (3R)-3-Hydroxyoctadecanoyl-[acyl-carrier protein] + NADP+ (R07763, EC 1.1.1.100). Catalysed by 3-oxoacyl-[acyl-carrier protein] reductase: J4E96_00840, J4E96_02190.

Modules complete in this genome
beta-Oxidation, acyl-CoA synthesis (M00086)
